CLasA4_M14 (cristalzucsd/Liberibacter): genome-scale metabolic model of an organism or community that the file does not name
File CLasA4_M14.mat in the GitHub repository cristalzucsd/Liberibacter.
Candidatus Liberibacter asiaticus strain A4

The model has 840 reactions, 837 metabolites and 280 genes. Metabolites by compartment: cytosol 599, periplasm 130, extracellular space 108.

Subsystems (reactions, genes):
- Transport: 149, 44
- Extracellular exchange: 88, 0
- Fatty Acid  Biosynthesis: 57, 23
- Glycerophospholipid Metabolism: 46, 5
- Purine Metabolism: 28, 27
- Cofactor and Prosthetic Group Biosynthesis: 27, 19
- Transport, Inner Membrane: 27, 20
- Pyrimidine Metabolism: 26, 25
- Phenylalanine Tyrosine Tryptophan Biosynthesis: 18, 6
- Glycine, Serine and threonine metabolism: 14, 20
- Porphyrin and Chlorophyll Metabolism: 14, 9
- Lipopolysaccharide Biosynthesis / Recycling: 14, 16
- Glutamate Metabolism: 13, 21
- Pantothenate and CoA Biosynthesis: 13, 8
- TCA Cycle: 13, 16
- Valine, Leucine, and Isoleucine Metabolism: 12, 7
- Arginine and Proline Metabolism: 12, 11
- Intracellular demand: 12, 0
- Cell Envelope Biosynthesis: 12, 4
- Lysine Biosynthesis: 11, 12
- Folate Biosynthesis: 10, 4
- Steroid biosynthesis: 10, 4
- Glycolysis: 10, 7
- Exchange: 10, 0
- Transport, cytoplasm: 10, 0
- Riboflavin Metabolism: 9, 5
- Histidine Metabolism: 9, 1
- Urea cycle/amino group metabolism: 8, 6
- Nicotinate and Nicotinamide: 8, 7
- Methionine Metabolism: 8, 6
- Reactions with no subsystem: 7, 8
- Oxidative Phosphorylation: 7, 25
- Gluconeogenesis: 7, 8
- Intracellular source/sink: 7, 0
- Peptidoglycan Biosynthesis: 6, 6
- Alanine and Aspartate Metabolism: 6, 6
- Sulfur Metabolism: 6, 8
- Cysteine Metabolism: 6, 6
- One Carbon pool by folate: 6, 4
- Pentose Phosphate Pathway: 6, 6
- Valine, leucine and isoleucine degradation: 6, 1
- Nucleotide Salvage Pathway: 6, 12
- Lysine Metabolism: 5, 5
- PHAs Metabolism: 5, 1
- Purine and Pyrimidine Biosynthesis: 5, 5
- Vitamin B6 Metabolism: 4, 4
- Aminosugar Metabolism: 4, 3
- Metabolite Repair: 4, 1
- Glycolate metabolism: 3, 3
- Ribose Metabolism: 3, 1
- Inorganic Ion Transport and Metabolism: 3, 3
- Synthesis and degradation of Ketones Bodies: 2, 2
- B-Ketoadipate pathway: 2, 2
- Methane Metabolism: 2, 3
- Nitrogen Metabolism: 2, 4
- Homogentisate Pathway: 2, 0
- Propanoate Metabolism: 2, 2
- Alternate Carbon Metabolism: 2, 2
- Unassigned: 2, 2
- Anaplerotic Reactions: 2, 2
- iron metabolism: 2, 2
- Biomass and maintenance functions: 1, 0
- Purine metabolism: 1, 1
- Glutathione Metabolism: 1, 0
- Phenylacetyl-CoA pathway: 1, 0
- Glutamate metabolism: 1, 1
- Membrane Lipid Metabolism: 1, 1
- Folate Metabolism: 1, 1
- Threonine and Lysine Metabolism: 1, 1
- tRNA Charging: 1, 1
- tRNA charging: 1, 1

Biomass reaction BiomassKT TEMP: 0.00013 Nicotinamide adenine dinucleotide phosphate + 0.0004 Nicotinamide adenine dinucleotide phosphate - reduced + 45.7318 ATP + 6e-06 Coenzyme A + 45.5608 H2O + 0.00215 Nicotinamide adenine dinucleotide + 5e-05 Nicotinamide adenine dinucleotide - reduced + 3e-06 Succinyl-CoA + 5e-05 Acetyl-CoA + 0.001 AMP + 0.25 L-Glutamate + 0.203 GTP + 1e-05 Flavin adenine dinucleotide oxidized + 0.25 L-Glutamine + 0.229 L-Aspartate + 0.035 Putrescine + 0.488 L-Alanine + 0.281 L-Arginine + 0.229 L-Asparagine + 0.146 L-Methionine + 0.582 Glycine + 0.0005 Siroheme + 0.131 L-Tyrosine + 0.0005 Phosphatidylglycerol (dihexadecanoyl, n-C16:0) + 0.054 L-Tryptophan + 0.326 L-Lysine + 0.05 5-Methyltetrahydrofolate + 0.0005 Cyclopropane phosphatidylethanolamine (dioctadec-11,12-cyclo-anoyl, n-C18:0 cyclo) + 0.0005 Phosphatidylglycerol (dioctadecanoyl, n-C18:0) + 0.0005 Cyclopropane phosphatidylglycerol (dihexadec-9,10-cyclo-anoyl, n-C16:0 cyclo) + 0.0005 Phosphatidylethanolamine (dioctadec-11-enoyl, n-C18:1) + 0.0005 Phosphatidylethanolamine (didodecanoyl, n-C12:0) + 0.126 CTP + 0.087 L-Cysteine + 0.276 L-Isoleucine + 0.0005 Phosphatidylglycerol (didodecanoyl, n-C12:0) + 0.0005 Phosphatidylethanolamine (dihexadecanoyl, n-C16:0) + 0.0254 DCTP + 0.402 L-Valine + 0.136 UTP + 0.176 L-Phenylalanine + 0.428 L-Leucine + 0.0005 Cyclopropane phosphatidylglycerol (dioctadec-11,12-cyclo-anoyl, n-C18:0 cyclo) + 0.0247 DTTP + 0.0247 DATP + 0.21 L-Proline + 0.0005 Phosphatidylethanolamine (dihexadec-9enoyl, n-C16:1) + 0.09 L-Histidine + 0.0005 Cyclopropane phosphatidylethanolamine (dihexadec-9,10-cyclo-anoyl, n-C16:0 cyclo) + 0.241 L-Threonine + 0.205 L-Serine + 0.0005 Heme O + 0.003 UDPglucose + 0.0254 DGTP + 0.0005 Phosphatidylethanolamine (dioctadecanoyl, n-C18:0) => 45.5603 H+ + 45.5608 ADP + 0.7302 Diphosphate + 45.5628 Phosphate